Organism: Bos taurus
Category: Metabolite Pathway / Metabolic
Propagated by homology from SMP0021219

Reactions among these elements
1. PA(16:1(9Z)/16:0) + Water => DG(16:1(9Z)/16:0/0:0) + Phosphate; enzyme: Phosphatidate phosphatase
2. DG(16:1(9Z)/16:0/0:0) + Nervonoyl-CoA => TG(16:1(9Z)/16:0/24:1(15Z)) + Coenzyme A; enzyme: Diacylglycerol O-acyltransferase
3. Dihydroxyacetone phosphate + NADH => Glycerol 3-phosphate + NAD; enzyme: Glycerol-3-phosphate dehydrogenase [NAD(+)], cytoplasmic (GPD1)
4. Palmitoleyl-CoA + Glycerol 3-phosphate => Coenzyme A + LysoPA(16:1(9Z)/0:0); enzyme: Glycerol-3-phosphate acyltransferase (GNPAT), glycerol-3-phosphate acyltransferase

Proteins
Glycerol-3-phosphate dehydrogenase [NAD(+)], cytoplasmic (GPD1, Q5EA88)

Metabolites
Coenzyme A; DG(16:1(9Z)/16:0/0:0); Dihydroxyacetone phosphate; Glycerol 3-phosphate; Hydrogen Ion; LysoPA(16:1(9Z)/0:0); NAD; NADH; Nervonoyl-CoA; PA(16:1(9Z)/16:0); Palmitoleyl-CoA; Phosphate; TG(16:1(9Z)/16:0/24:1(15Z)); Water

Summary
A triglyceride (TG, triacylglycerol, TAG, or triacylglyceride) is an ester derived from glycerol and three fatty acids. Triglycerides are the main constituents of body fat in humans and other animals, as well as vegetable fat. They are also present in the blood to enable the bidirectional transference of adipose fat and blood glucose from the liver, and are a major component of human skin oils. (Wikipedia) De novo biosynthesis of triglycerides is also known as the phosphatidic acid pathway, and it is mainly associated with the liver and adipose tissue. All membrane-localized enzymes are coloured dark green in the image. First, dihydroxyacetone phosphate (or glycerone phosphate) from glycolysis is used by the cytosolic enzyme glycerol-3-phosphate dehydrogenase [NAD(+)] to synthesize sn-glycerol 3-phosphate. Second, the mitochondrial outer membrane enzyme glycerol-3-phosphate acyltransferase esterifies an acyl-group to the sn-1 position of sn-glycerol 3-phosphate to form 1-acyl-sn-glycerol 3-phosphate (lysophosphatidic acid or LPA). The next three steps are localized to the endoplasmic reticulum membrane. The enzyme 1-acyl-sn-glycerol-3-phosphate acyltransferase converts LPA into phosphatidic acid (1,2-diacyl-sn-glycerol 3-phosphate) by esterifying an acyl-group to the sn-2 position of the glycerol backbone. Next, magnesium-dependent phosphatidate phosphatase catalyzes the conversion of phosphatidic acid into diacylglycerol. Last, the enzyme diacylglycerol O-acyltransferase synthesizes triacylglycerol from diacylglycerol and a fatty acyl-CoA.

References
PMID 16305752, PMID 16276094, PMID 11860120, PMID 19393038, PMID 11827942, PMID 12077321

Pathway: De Novo Triacylglycerol Biosynthesis TG(16:1(9Z)/16:0/24:1(15Z)) (SMP0154457)